Pantothenate and CoA biosynthesis - Variovorax sp. 38R
KEGG pathway vav00770
Organism: Variovorax sp. 38R (Prokaryotes > Bacteria > Betaproteobacteria > Variovorax)
Derived from the reference map by orthology, which does not show that the pathway is active here.
Only part of this genome's gene assignments is listed here.
Class: Metabolism > Metabolism of cofactors and vitamins

Coenzyme A biosynthesis, pantothenate => CoA (module M00120, complete in this genome):
(1) Pantothenate => D-4'-Phosphopantothenate. Reaction R03018.
(2) D-4'-Phosphopantothenate => (R)-4'-Phosphopantothenoyl-L-cysteine. CTP + D-4'-Phosphopantothenate + L-Cysteine <=> CMP + Diphosphate + (R)-4'-Phosphopantothenoyl-L-cysteine (R04231, EC 6.3.2.5). Catalysed by phosphopantothenoylcysteine decarboxylase / phosphopantothenate---cysteine ligase: coaBC (IG196_10560).
(3) (R)-4'-Phosphopantothenoyl-L-cysteine => Pantetheine 4'-phosphate. (R)-4'-Phosphopantothenoyl-L-cysteine <=> Pantetheine 4'-phosphate + CO2 (R03269, EC 4.1.1.36). Catalysed by phosphopantothenoylcysteine decarboxylase / phosphopantothenate---cysteine ligase: coaBC.
(4) Pantetheine 4'-phosphate <=> Dephospho-CoA. ATP + Pantetheine 4'-phosphate <=> Diphosphate + Dephospho-CoA (R03035, EC 2.7.7.3). Catalysed by pantetheine-phosphate adenylyltransferase: coaD (IG196_25545).
(5) Dephospho-CoA => CoA. Reaction R00130.

Further reactions:
  3-Methyl-2-oxobutanoic acid => 2-Dehydropantoate. 5,10-Methylenetetrahydrofolate + 3-Methyl-2-oxobutanoic acid + H2O <=> Tetrahydrofolate + 2-Dehydropantoate (R01226, EC 2.1.2.11). Catalysed by 3-methyl-2-oxobutanoate hydroxymethyltransferase: panB (IG196_23795).
  3-Aminopropanal => beta-Alanine. 3-Aminopropanal + NAD+ + H2O <=> beta-Alanine + NADH + H+ (R00904, EC 1.2.1.3). Catalysed by aldehyde dehydrogenase (NAD+): IG196_09130, IG196_24635.
  Pyruvate => (S)-2-Acetolactate. (S)-2-Acetolactate + CO2 <=> 2 Pyruvate (R00226, EC 2.2.1.6). Catalysed by acetolactate synthase I/III small subunit: ilvN (IG196_16260).
  (S)-2-Acetolactate => (R)-2,3-Dihydroxy-3-methylbutanoate. (R)-2,3-Dihydroxy-3-methylbutanoate + NADP+ <=> (S)-2-Acetolactate + NADPH + H+ (R04439, EC 1.1.1.86). Catalysed by ketol-acid reductoisomerase: ilvC (IG196_16255).
  5,6-Dihydrouracil <=> Uracil. 5,6-Dihydrouracil + NAD+ <=> Uracil + NADH + H+ (R00977, EC 1.3.1.1). Catalysed by dihydropyrimidine dehydrogenase (NAD+) subunit PreA: preA (IG196_24355).
  5,6-Dihydrouracil => 3-Ureidopropionate. 5,6-Dihydrouracil + H2O <=> 3-Ureidopropionate (R02269, EC 3.5.2.2). Catalysed by dihydropyrimidinase: hydA (IG196_12345), hydA (IG196_24365).

Modules complete in this genome:
  Valine/isoleucine biosynthesis, pyruvate => valine / 2-oxobutanoate => isoleucine (M00019)
  Pyrimidine degradation, uracil => beta-alanine, thymine => 3-aminoisobutanoate (M00046)
  Pantothenate biosynthesis, valine/L-aspartate => pantothenate (M00119)
  Coenzyme A biosynthesis, pantothenate => CoA (M00120)
